One subsystem of iCH360_with_rpp (MathiasWagner-99/RuBisCO-Oxygenation-Data-analysis), a genome-scale metabolic model of Escherichia coli str. K-12 substr. MG1655: 4 reactions and 6 genes.
The model file names no subsystems; reactions are grouped by the subsystem or pathway that their identifiers have in BiGG, VMH, KEGG or MetaCyc, so a group may be only a fragment of its pathway.

1. Glycine Cleavage System, EC 1.4.4.2, 1.8.1.4, 2.1.2.10
   Glycine + Nicotinamide adenine dinucleotide + 5,6,7,8-Tetrahydrofolate → CO2 + 5,10-Methylenetetrahydrofolate + Nicotinamide adenine dinucleotide - reduced + Ammonium  (cytosol)
   Genes: lpd [b0116] and gcvP [b2903] and gcvH [b2904] and gcvT [b2905]
   Rhea 27760, 27759; KEGG R01221; MetaNetX MNXR188141

2. Methylenetetrahydrofolate dehydrogenase (NADP), EC 1.5.1.5
   5,10-Methylenetetrahydrofolate + Nicotinamide adenine dinucleotide phosphate ⇌ 5,10-Methenyltetrahydrofolate + Nicotinamide adenine dinucleotide phosphate - reduced  (cytosol)
   Genes: folD [b0529]
   Rhea 22814, 22813; KEGG R01220; MetaNetX MNXR188456

3. Methenyltetrahydrofolate cyclohydrolase, EC 3.5.4.9, 1.5.1.15
   H2O + 5,10-Methenyltetrahydrofolate ⇌ 10-Formyltetrahydrofolate + H+  (cytosol)
   Genes: folD [b0529]
   Rhea 23701, 23700; KEGG R01655; MetaNetX MNXR188454

4. 5,10-methylenetetrahydrofolate reductase (NADH), EC 1.5.1.20
   2 H+ + 5,10-Methylenetetrahydrofolate + Nicotinamide adenine dinucleotide - reduced → 5-Methyltetrahydrofolate + Nicotinamide adenine dinucleotide  (cytosol)
   Genes: metF [b3941]
   Rhea 19822, 19823; KEGG R07168; MetaNetX MNXR145716

Genes: lpd, gcvP, gcvH, gcvT, folD, metF

Subsystem: Folate Metabolism